Starch and sucrose metabolism in Mycoplasma suis (strain KI_3806)
Subsystem of Path2Models BMID000000140522, a genome-scale metabolic model of Mycoplasma suis (strain KI_3806). It holds 4 reactions and 4 genes.
The model assigns no subsystems; reactions are grouped by the KEGG pathway of their KEGG reaction, so a group may be only a fragment of its pathway. Arrows are two-way because the pipeline did not curate directions.

1. alpha-D-Glucose 6-phosphate ketol-isomerase, EC 5.3.1.9
   beta-D-fructofuranose 6-phosphate(2-) ⇌ alpha-D-glucose 6-phosphate(2-)  (intracellular)
   Genes: Msui00140 or MetaCyc_GHCI_15_MONOMER

2. alpha-D-Glucose 1-phosphate 1,6-phosphomutase, EC 5.4.2.10, 5.4.2.2, 5.4.2.5, 5.4.2.6, 5.4.2.8
   alpha-D-glucose 6-phosphate(2-) ⇌ alpha-D-glucose 1-phosphate(2-)  (intracellular)
   Genes: MetaCyc_GHCI_37_MONOMER

3. R02780, EC 2.7.1.69
   2 H(+) + alpha,alpha-trehalose 6-phosphate(2-) + Protein histidine ⇌ alpha,alpha-trehalose + Protein N(pi)-phospho-L-histidine  (intracellular)
   Genes: Msui00120

4. Protein-N(pai)-phosphohistidine:sugar N(pai)-phosphotransferase, EC 2.7.1.69
   2 H(+) + maltose 6'-phosphate(2-) + Protein histidine ⇌ maltose + Protein N(pi)-phospho-L-histidine  (intracellular)
   Genes: Msui00120

Genes: Msui00140, MetaCyc_GHCI_15_MONOMER, Msui00120, MetaCyc_GHCI_37_MONOMER